One subsystem of AGORA 1.03 Mesorhizobium loti MAFF303099, a genome-scale metabolic model of Mesorhizobium loti MAFF303099: 6 reactions and 3 genes.

1. arabinotriose arabinosidase
   Arabinotriose + 2 H2O → 3 L-arabinose  (extracellular space)
   Genes: g.571.peg.1944

2. Alpha-galactosidase (EC 3.2.1.22)
   H2O + mannotriose (beta-1,4) ⇌ D-Galactose + Melibiose  (cytosol)
   Genes: g.571.peg.4630 or g.571.peg.4330

3. a-galactosidase (stachyose)
   H2O + Stachyose ⇌ D-Galactose + Raffinose  (cytosol)
   Genes: g.571.peg.4630 or g.571.peg.4330

4. Raffinose galactohydrolase, EC 3.2.1, 3.2.1.22
   H2O + Raffinose → D-Galactose + Sucrose  (cytosol)
   Genes: g.571.peg.4630 or g.571.peg.4330

5. sucrose hydrolyzing enzyme, EC 2.4.1.10, 2.4.1.4, 2.4.1.9
   H2O + Sucrose → D-Fructose + D-glucose  (cytosol)

6. a-galactosidase (melibiose), EC 3.2.1.22
   H2O + Melibiose → D-Galactose + D-glucose  (cytosol)
   Genes: g.571.peg.4330 or g.571.peg.4630

Subsystem: Plant polysaccharide degradation